AGORA2 Streptococcus agalactiae GB00900: Nucleotide salvage pathway
Organism: Streptococcus agalactiae GB00900
4 reactions and 9 genes.

- Adenine + 5-Phospho-alpha-D-ribose 1-diphosphate → AMP + Diphosphate in the cytosol. Adenine Phosphoribosyltransferase (EC 2.4.2.7, 2.4.2.8), encoded by QOR44_RS06015 or SAG0352_RS0101350.
- Guanine + 5-Phospho-alpha-D-ribose 1-diphosphate → GMP + Diphosphate in the cytosol. Guanine Phosphoribosyltransferase (EC 2.4.2.22, 2.4.2.7, 2.4.2.8), encoded by hpt or SAG0352_RS0109495.
- Hypoxanthine + 5-Phospho-alpha-D-ribose 1-diphosphate → IMP + Diphosphate in the cytosol. Hypoxanthine Phosphoribosyltransferase (Hypoxanthine) (EC 2.4.2.8), encoded by SAG0352_RS0109495 or hpt.
- 5-Phospho-alpha-D-ribose 1-diphosphate + uracil → Diphosphate + UMP in the cytosol. uracil phosphoribosyltransferase (EC 2.4.2.9), encoded by SAG0352_RS0102560 and (upp or SAG0352_RS0107545 or WP_047198435.1 or SAG0352_RS0102560 or WP_000103845.1).

Genes: QOR44_RS06015, SAG0352_RS0101350, hpt, SAG0352_RS0109495, SAG0352_RS0102560, upp, SAG0352_RS0107545, WP_047198435.1, WP_000103845.1